Pathway: Fatty acid metabolism - Paenimyroides aestuarii
KEGG pathway paae01212
Organism: Paenimyroides aestuarii (Prokaryotes > Bacteria > Bacteroidota > Paenimyroides)
Projected from a reference pathway through KEGG orthologs, so not all of it need apply to this organism.
Class: Pathway map

Fatty acid biosynthesis, elongation (module M00083, complete in this genome)
1. Acetyl-[acyl-carrier protein] + Malonyl-[acyl-carrier protein] => Acetoacetyl-[acp]. Acetyl-[acyl-carrier protein] + Malonyl-[acyl-carrier protein] <=> Acetoacetyl-[acp] + CO2 + Acyl-carrier protein (R04355, EC 2.3.1.179). Catalysed by 3-oxoacyl-[acyl-carrier-protein] synthase II: fabF (NPX36_06085).
2. Acetoacetyl-[acp] => (3R)-3-Hydroxybutanoyl-[acyl-carrier protein]. (3R)-3-Hydroxybutanoyl-[acyl-carrier protein] + NADP+ <=> Acetoacetyl-[acp] + NADPH + H+ (R04533, EC 1.1.1.100). Catalysed by 3-oxoacyl-[acyl-carrier protein] reductase: fabG (NPX36_13025).
3. (3R)-3-Hydroxybutanoyl-[acyl-carrier protein] => But-2-enoyl-[acyl-carrier protein]. (3R)-3-Hydroxybutanoyl-[acyl-carrier protein] <=> But-2-enoyl-[acyl-carrier protein] + H2O (R04428, EC 4.2.1.59). Catalysed by UDP-3-O-[3-hydroxymyristoyl] N-acetylglucosamine deacetylase / 3-hydroxyacyl-[acyl-carrier-protein] dehydratase: NPX36_12965.
4. But-2-enoyl-[acyl-carrier protein] => Butyryl-[acp]. Butyryl-[acp] + NAD+ <=> But-2-enoyl-[acyl-carrier protein] + NADH + H+ (R04429, EC 1.3.1.9). Catalysed by enoyl-[acyl-carrier protein] reductase / trans-2-enoyl-CoA reductase (NAD+): NPX36_08500; enoyl-[acyl-carrier protein] reductase II: NPX36_11470.
5. Butyryl-[acp] + Malonyl-[acyl-carrier protein] => 3-Oxohexanoyl-[acp]. Butyryl-[acp] + Malonyl-[acyl-carrier protein] <=> 3-Oxohexanoyl-[acp] + CO2 + Acyl-carrier protein (R04952, EC 2.3.1.179). Catalysed by 3-oxoacyl-[acyl-carrier-protein] synthase II: fabF.
6. 3-Oxohexanoyl-[acp] => (3R)-3-Hydroxyhexanoyl-[acyl-carrier protein]. (3R)-3-Hydroxyhexanoyl-[acyl-carrier protein] + NADP+ <=> 3-Oxohexanoyl-[acp] + NADPH + H+ (R04953, EC 1.1.1.100). Catalysed by 3-oxoacyl-[acyl-carrier protein] reductase: fabG.
7. (3R)-3-Hydroxyhexanoyl-[acyl-carrier protein] => trans-Hex-2-enoyl-[acp]. (3R)-3-Hydroxyhexanoyl-[acyl-carrier protein] <=> trans-Hex-2-enoyl-[acp] + H2O (R04954, EC 4.2.1.59). Catalysed by UDP-3-O-[3-hydroxymyristoyl] N-acetylglucosamine deacetylase / 3-hydroxyacyl-[acyl-carrier-protein] dehydratase: NPX36_12965.
8. trans-Hex-2-enoyl-[acp] => Hexanoyl-[acp]. Hexanoyl-[acp] + NAD+ <=> trans-Hex-2-enoyl-[acp] + NADH + H+ (R04955, EC 1.3.1.9). Catalysed by enoyl-[acyl-carrier protein] reductase / trans-2-enoyl-CoA reductase (NAD+): NPX36_08500; enoyl-[acyl-carrier protein] reductase II: NPX36_11470.
9. Hexanoyl-[acp] + Malonyl-[acyl-carrier protein] => 3-Oxooctanoyl-[acp]. Hexanoyl-[acp] + Malonyl-[acyl-carrier protein] <=> 3-Oxooctanoyl-[acp] + CO2 + Acyl-carrier protein (R04957, EC 2.3.1.179). Catalysed by 3-oxoacyl-[acyl-carrier-protein] synthase II: fabF.
10. 3-Oxooctanoyl-[acp] => (3R)-3-Hydroxyoctanoyl-[acyl-carrier protein]. (3R)-3-Hydroxyoctanoyl-[acyl-carrier protein] + NADP+ <=> 3-Oxooctanoyl-[acp] + NADPH + H+ (R04536, EC 1.1.1.100). Catalysed by 3-oxoacyl-[acyl-carrier protein] reductase: fabG.
11. (3R)-3-Hydroxyoctanoyl-[acyl-carrier protein] => trans-Oct-2-enoyl-[acp]. (3R)-3-Hydroxyoctanoyl-[acyl-carrier protein] <=> trans-Oct-2-enoyl-[acp] + H2O (R04537, EC 4.2.1.59). Catalysed by UDP-3-O-[3-hydroxymyristoyl] N-acetylglucosamine deacetylase / 3-hydroxyacyl-[acyl-carrier-protein] dehydratase: NPX36_12965.
12. trans-Oct-2-enoyl-[acp] => Octanoyl-[acp]. Octanoyl-[acp] + NAD+ <=> trans-Oct-2-enoyl-[acp] + NADH + H+ (R04958, EC 1.3.1.9). Catalysed by enoyl-[acyl-carrier protein] reductase / trans-2-enoyl-CoA reductase (NAD+): NPX36_08500; enoyl-[acyl-carrier protein] reductase II: NPX36_11470.
13. Octanoyl-[acp] + Malonyl-[acyl-carrier protein] => 3-Oxodecanoyl-[acp]. Octanoyl-[acp] + Malonyl-[acyl-carrier protein] <=> 3-Oxodecanoyl-[acp] + CO2 + Acyl-carrier protein (R04960, EC 2.3.1.179). Catalysed by 3-oxoacyl-[acyl-carrier-protein] synthase II: fabF.
14. 3-Oxodecanoyl-[acp] => (3R)-3-Hydroxydecanoyl-[acyl-carrier protein]. (3R)-3-Hydroxydecanoyl-[acyl-carrier protein] + NADP+ <=> 3-Oxodecanoyl-[acp] + NADPH (R04534, EC 1.1.1.100). Catalysed by 3-oxoacyl-[acyl-carrier protein] reductase: fabG.
15. (3R)-3-Hydroxydecanoyl-[acyl-carrier protein] => trans-Dec-2-enoyl-[acp]. (3R)-3-Hydroxydecanoyl-[acyl-carrier protein] <=> trans-Dec-2-enoyl-[acp] + H2O (R04535, EC 4.2.1.59). Catalysed by UDP-3-O-[3-hydroxymyristoyl] N-acetylglucosamine deacetylase / 3-hydroxyacyl-[acyl-carrier-protein] dehydratase: NPX36_12965.
16. trans-Dec-2-enoyl-[acp] => Decanoyl-[acp]. Decanoyl-[acp] + NAD+ <=> trans-Dec-2-enoyl-[acp] + NADH + H+ (R04961, EC 1.3.1.9). Catalysed by enoyl-[acyl-carrier protein] reductase / trans-2-enoyl-CoA reductase (NAD+): NPX36_08500; enoyl-[acyl-carrier protein] reductase II: NPX36_11470.
17. Decanoyl-[acp] + Malonyl-[acyl-carrier protein] => 3-Oxododecanoyl-[acp]. Decanoyl-[acp] + Malonyl-[acyl-carrier protein] <=> 3-Oxododecanoyl-[acp] + CO2 + Acyl-carrier protein (R04963, EC 2.3.1.179). Catalysed by 3-oxoacyl-[acyl-carrier-protein] synthase II: fabF.
18. 3-Oxododecanoyl-[acp] => (3R)-3-Hydroxydodecanoyl-[acyl-carrier protein]. (3R)-3-Hydroxydodecanoyl-[acyl-carrier protein] + NADP+ <=> 3-Oxododecanoyl-[acp] + NADPH + H+ (R04964, EC 1.1.1.100). Catalysed by 3-oxoacyl-[acyl-carrier protein] reductase: fabG.
19. (3R)-3-Hydroxydodecanoyl-[acyl-carrier protein] => trans-Dodec-2-enoyl-[acp]. (3R)-3-Hydroxydodecanoyl-[acyl-carrier protein] <=> trans-Dodec-2-enoyl-[acp] + H2O (R04965, EC 4.2.1.59). Catalysed by UDP-3-O-[3-hydroxymyristoyl] N-acetylglucosamine deacetylase / 3-hydroxyacyl-[acyl-carrier-protein] dehydratase: NPX36_12965.
20. trans-Dodec-2-enoyl-[acp] => Dodecanoyl-[acyl-carrier protein]. Dodecanoyl-[acyl-carrier protein] + NAD+ <=> trans-Dodec-2-enoyl-[acp] + NADH + H+ (R04724, EC 1.3.1.9). Catalysed by enoyl-[acyl-carrier protein] reductase / trans-2-enoyl-CoA reductase (NAD+): NPX36_08500; enoyl-[acyl-carrier protein] reductase II: NPX36_11470.
21. Dodecanoyl-[acyl-carrier protein] + Malonyl-[acyl-carrier protein] => 3-Oxotetradecanoyl-[acp]. Dodecanoyl-[acyl-carrier protein] + Malonyl-[acyl-carrier protein] <=> 3-Oxotetradecanoyl-[acp] + CO2 + Acyl-carrier protein (R04726, EC 2.3.1.179). Catalysed by 3-oxoacyl-[acyl-carrier-protein] synthase II: fabF.
22. 3-Oxotetradecanoyl-[acp] => (3R)-3-Hydroxytetradecanoyl-[acyl-carrier protein]. (3R)-3-Hydroxytetradecanoyl-[acyl-carrier protein] + NADP+ <=> 3-Oxotetradecanoyl-[acp] + NADPH + H+ (R04566, EC 1.1.1.100). Catalysed by 3-oxoacyl-[acyl-carrier protein] reductase: fabG.
23. (3R)-3-Hydroxytetradecanoyl-[acyl-carrier protein] => trans-Tetradec-2-enoyl-[acp]. (3R)-3-Hydroxytetradecanoyl-[acyl-carrier protein] <=> trans-Tetradec-2-enoyl-[acp] + H2O (R04568, EC 4.2.1.59). Catalysed by UDP-3-O-[3-hydroxymyristoyl] N-acetylglucosamine deacetylase / 3-hydroxyacyl-[acyl-carrier-protein] dehydratase: NPX36_12965.
24. trans-Tetradec-2-enoyl-[acp] => Tetradecanoyl-[acp]. Tetradecanoyl-[acp] + NAD+ <=> trans-Tetradec-2-enoyl-[acp] + NADH + H+ (R04966, EC 1.3.1.9). Catalysed by enoyl-[acyl-carrier protein] reductase / trans-2-enoyl-CoA reductase (NAD+): NPX36_08500; enoyl-[acyl-carrier protein] reductase II: NPX36_11470.
25. Tetradecanoyl-[acp] + Malonyl-[acyl-carrier protein] => 3-Oxohexadecanoyl-[acp]. Tetradecanoyl-[acp] + Malonyl-[acyl-carrier protein] <=> 3-Oxohexadecanoyl-[acp] + CO2 + Acyl-carrier protein (R04968, EC 2.3.1.179). Catalysed by 3-oxoacyl-[acyl-carrier-protein] synthase II: fabF.
26. 3-Oxohexadecanoyl-[acp] => (3R)-3-Hydroxypalmitoyl-[acyl-carrier protein]. (3R)-3-Hydroxypalmitoyl-[acyl-carrier protein] + NADP+ <=> 3-Oxohexadecanoyl-[acp] + NADPH + H+ (R04543, EC 1.1.1.100). Catalysed by 3-oxoacyl-[acyl-carrier protein] reductase: fabG.
27. (3R)-3-Hydroxypalmitoyl-[acyl-carrier protein] => trans-Hexadec-2-enoyl-[acp]. (3R)-3-Hydroxypalmitoyl-[acyl-carrier protein] <=> trans-Hexadec-2-enoyl-[acp] + H2O (R04544, EC 4.2.1.59). Catalysed by UDP-3-O-[3-hydroxymyristoyl] N-acetylglucosamine deacetylase / 3-hydroxyacyl-[acyl-carrier-protein] dehydratase: NPX36_12965.
28. trans-Hexadec-2-enoyl-[acp] => Hexadecanoyl-[acp]. Hexadecanoyl-[acp] + NAD+ <=> trans-Hexadec-2-enoyl-[acp] + NADH + H+ (R04969, EC 1.3.1.9). Catalysed by enoyl-[acyl-carrier protein] reductase / trans-2-enoyl-CoA reductase (NAD+): NPX36_08500; enoyl-[acyl-carrier protein] reductase II: NPX36_11470.

Fatty acid biosynthesis, initiation (module M00082, complete in this genome)
1. Acetyl-CoA => Malonyl-CoA. ATP + Acetyl-CoA + HCO3- <=> ADP + Orthophosphate + Malonyl-CoA (R00742, EC 6.4.1.2). Catalysed by acetyl-CoA carboxylase, biotin carboxylase subunit: accC (NPX36_04035), accC (NPX36_06730); acetyl-CoA carboxylase carboxyl transferase subunit alpha: NPX36_13670; acetyl-CoA carboxylase carboxyl transferase subunit beta: accD (NPX36_09715); acetyl-CoA carboxylase biotin carboxyl carrier protein: accB (NPX36_06735).
2. Malonyl-CoA => Malonyl-[acyl-carrier protein]. Malonyl-CoA + Acyl-carrier protein <=> CoA + Malonyl-[acyl-carrier protein] (R01626, EC 2.3.1.39). Catalysed by [acyl-carrier-protein] S-malonyltransferase: fabD (NPX36_13945).
3. From the substrate of step 1: Acetyl-CoA => Acetyl-[acyl-carrier protein]. Reaction R01624. No gene is listed for this step.
4. Acetyl-[acyl-carrier protein] + Malonyl-[acyl-carrier protein] => Acetoacetyl-[acp]. Reaction R04355 (fabF), as in step 1 of module M00083.
  Alternative to steps 3-4: Acetyl-CoA + Malonyl-[acyl-carrier protein] => Acetoacetyl-[acp]. Acetyl-CoA + Malonyl-[acyl-carrier protein] <=> Acetoacetyl-[acp] + CoA + CO2 (R10707, EC 2.3.1.180). Catalysed by 3-oxoacyl-[acyl-carrier-protein] synthase III: NPX36_00795, NPX36_06740.

Further reactions
  (S)-3-Hydroxyhexadecanoyl-CoA <=> 3-Oxopalmitoyl-CoA. (S)-3-Hydroxyhexadecanoyl-CoA + NAD+ <=> 3-Oxopalmitoyl-CoA + NADH + H+ (R04737, EC 1.1.1.35). Catalysed by 3-hydroxyacyl-CoA dehydrogenase: NPX36_13620.
  3-Oxopalmitoyl-CoA <=> Tetradecanoyl-CoA + Acetyl-CoA. Tetradecanoyl-CoA + Acetyl-CoA <=> CoA + 3-Oxopalmitoyl-CoA (R03991, EC 2.3.1.16). Catalysed by acetyl-CoA acyltransferase: NPX36_13630.
  (S)-3-Hydroxytetradecanoyl-CoA <=> 3-Oxotetradecanoyl-CoA. (S)-3-Hydroxytetradecanoyl-CoA + NAD+ <=> 3-Oxotetradecanoyl-CoA + NADH (R04739, EC 1.1.1.35). Catalysed by 3-hydroxyacyl-CoA dehydrogenase: NPX36_13620.
  3-Oxotetradecanoyl-CoA <=> Lauroyl-CoA + Acetyl-CoA. Lauroyl-CoA + Acetyl-CoA <=> CoA + 3-Oxotetradecanoyl-CoA (R03858, EC 2.3.1.16). Catalysed by acetyl-CoA acyltransferase: NPX36_13630.
  (S)-3-Hydroxydodecanoyl-CoA <=> 3-Oxododecanoyl-CoA. (S)-3-Hydroxydodecanoyl-CoA + NAD+ <=> 3-Oxododecanoyl-CoA + NADH + H+ (R04741, EC 1.1.1.35). Catalysed by 3-hydroxyacyl-CoA dehydrogenase: NPX36_13620.
  3-Oxododecanoyl-CoA <=> Decanoyl-CoA + Acetyl-CoA. Decanoyl-CoA + Acetyl-CoA <=> CoA + 3-Oxododecanoyl-CoA (R04742, EC 2.3.1.16). Catalysed by acetyl-CoA acyltransferase: NPX36_13630.
  (S)-Hydroxydecanoyl-CoA <=> 3-Oxodecanoyl-CoA. (S)-Hydroxydecanoyl-CoA + NAD+ <=> 3-Oxodecanoyl-CoA + NADH + H+ (R04743, EC 1.1.1.35). Catalysed by 3-hydroxyacyl-CoA dehydrogenase: NPX36_13620.
  3-Oxodecanoyl-CoA <=> Octanoyl-CoA + Acetyl-CoA. Octanoyl-CoA + Acetyl-CoA <=> CoA + 3-Oxodecanoyl-CoA (R03778, EC 2.3.1.16). Catalysed by acetyl-CoA acyltransferase: NPX36_13630.
  (S)-3-Hydroxyoctanoyl-CoA <=> 3-Oxooctanoyl-CoA. (S)-3-Hydroxyoctanoyl-CoA + NAD+ <=> 3-Oxooctanoyl-CoA + NADH + H+ (R04745, EC 1.1.1.35). Catalysed by 3-hydroxyacyl-CoA dehydrogenase: NPX36_13620.
  3-Oxooctanoyl-CoA <=> Hexanoyl-CoA + Acetyl-CoA. Hexanoyl-CoA + Acetyl-CoA <=> CoA + 3-Oxooctanoyl-CoA (R04747, EC 2.3.1.16). Catalysed by acetyl-CoA acyltransferase: NPX36_13630.
  (S)-Hydroxyhexanoyl-CoA <=> 3-Oxohexanoyl-CoA. (S)-Hydroxyhexanoyl-CoA + NAD+ <=> 3-Oxohexanoyl-CoA + NADH + H+ (R04748, EC 1.1.1.35). Catalysed by 3-hydroxyacyl-CoA dehydrogenase: NPX36_13620.
  3-Oxohexanoyl-CoA <=> Butanoyl-CoA + Acetyl-CoA. Acetyl-CoA + Butanoyl-CoA <=> CoA + 3-Oxohexanoyl-CoA (R01177, EC 2.3.1.16, 2.3.1.9). Catalysed by acetyl-CoA C-acetyltransferase: NPX36_10495; acetyl-CoA acyltransferase: NPX36_13630.
  (S)-3-Hydroxybutanoyl-CoA <=> Acetoacetyl-CoA. (S)-3-Hydroxybutanoyl-CoA + NAD+ <=> Acetoacetyl-CoA + NADH + H+ (R01975, EC 1.1.1.35). Catalysed by 3-hydroxyacyl-CoA dehydrogenase: NPX36_13620.
  Acetoacetyl-CoA <=> Acetyl-CoA. 2 Acetyl-CoA <=> CoA + Acetoacetyl-CoA (R00238, EC 2.3.1.16, 2.3.1.9). Catalysed by acetyl-CoA C-acetyltransferase: NPX36_10495; acetyl-CoA acyltransferase: NPX36_13630.
  Hexadecanoic acid => Palmitoyl-CoA. ATP + Hexadecanoic acid + CoA <=> AMP + Palmitoyl-CoA + Diphosphate (R01280, EC 6.2.1.3). Catalysed by long-chain-fatty-acid---CoA ligase: NPX36_13605.
  Hexadecanoyl-[acp] => 3-Oxostearoyl-[acp]. Hexadecanoyl-[acp] + Malonyl-[acyl-carrier protein] <=> 3-Oxostearoyl-[acp] + Acyl-carrier protein + CO2 (R07762, EC 2.3.1.179). Catalysed by 3-oxoacyl-[acyl-carrier-protein] synthase II: fabF.
  3-Oxostearoyl-[acp] => (3R)-3-Hydroxyoctadecanoyl-[acyl-carrier protein]. 3-Oxostearoyl-[acp] + NADPH + H+ <=> (3R)-3-Hydroxyoctadecanoyl-[acyl-carrier protein] + NADP+ (R07763, EC 1.1.1.100). Catalysed by 3-oxoacyl-[acyl-carrier protein] reductase: fabG.
  (2E)-Octadecenoyl-[acp] => Octadecanoyl-[acyl-carrier protein]. (2E)-Octadecenoyl-[acp] + NADH + H+ <=> Octadecanoyl-[acyl-carrier protein] + NAD+ (R07765, EC 1.3.1.9). Catalysed by enoyl-[acyl-carrier protein] reductase II: NPX36_11470.
  Links Octadecanoyl-[acyl-carrier protein] and Oleoyl-[acyl-carrier protein]. Octadecanoyl-[acyl-carrier protein] + 2 Reduced ferredoxin + Oxygen + 2 H+ <=> Oleoyl-[acyl-carrier protein] + 2 Oxidized ferredoxin + 2 H2O (R03370, EC 1.14.19.2). Catalysed by acyl-[acyl-carrier protein] desaturase: NPX36_02780.

Modules complete in this genome
  beta-Oxidation, acyl-CoA synthesis (M00086)
  Fatty acid biosynthesis, initiation (M00082)
  Fatty acid biosynthesis, elongation (M00083)
